Cardiolipin Biosynthesis CL(18:1(9Z)/16:1(9Z)/18:0/22:5(4Z,7Z,10Z,13Z,16Z)) (SMP0291716)

Organism: Mus musculus
Category: Metabolite Pathway / Metabolic

Summary:
Cardiolipin (CL) is an important component of the inner mitochondrial membrane where it constitutes about 20% of the total lipid composition. It is essential for the optimal function of numerous enzymes that are involved in mitochondrial energy metabolism (Wikipedia). Cardiolipin biosynthesis occurs mainly in the mitochondria, but there also exists an alternative synthesis route for CDP-diacylglycerol that takes place in the endoplasmic reticulum. This second route may supplement this pathway. All membrane-localized enzymes are coloured dark green in the image. First, dihydroxyacetone phosphate (or glycerone phosphate) from glycolysis is used by the cytosolic enzyme glycerol-3-phosphate dehydrogenase [NAD(+)] to synthesize sn-glycerol 3-phosphate. Second, the mitochondrial outer membrane enzyme glycerol-3-phosphate acyltransferase esterifies an acyl-group to the sn-1 position of sn-glycerol 3-phosphate to form 1-acyl-sn-glycerol 3-phosphate (lysophosphatidic acid or LPA). Third, the enzyme 1-acyl-sn-glycerol-3-phosphate acyltransferase converts LPA into phosphatidic acid (PA or 1,2-diacyl-sn-glycerol 3-phosphate) by esterifying an acyl-group to the sn-2 position of the glycerol backbone. PA is then transferred to the inner mitochondrial membrane to continue cardiolipin synthesis. Fourth, magnesium-dependent phosphatidate cytidylyltransferase catalyzes the conversion of PA into CDP-diacylglycerol. Fifth, CDP-diacylglycerol--glycerol-3-phosphate 3-phosphatidyltransferase synthesizes phosphatidylglycerophosphate (PGP). Sixth, phosphatidylglycerophosphatase and protein-tyrosine phosphatase dephosphorylates PGP to form phosphatidylglycerol (PG). Last, cardiolipin synthase catalyzes the synthesis of cardiolipin by transferring a phosphatidyl group from a second CDP-diacylglycerol to PG. It requires a divalent metal cation cofactor.

Reactions among these elements:
1. Dihydroxyacetone phosphate + NADH => Glycerol 3-phosphate + NAD; catalysed by Glycerol-3-phosphate dehydrogenase [NAD(+)], cytoplasmic (Gpd1)
2. Oleoyl-CoA + Glycerol 3-phosphate => Coenzyme A + LysoPA(18:1(9Z)/0:0); catalysed by Glycerol-3-phosphate acyltransferase (Gpam), glycerol-3-phosphate acyltransferase
3. LysoPA(18:1(9Z)/0:0) + Palmitoleyl-CoA => PA(18:1(9Z)/16:1(9Z)) + Coenzyme A; catalysed by 1-Acyl-sn-glycerol-3-phosphate acyltransferase epsilon (Agpat5)
4. Cytidine triphosphate + PA(18:1(9Z)/16:1(9Z)) => Pyrophosphate + CDP-DG(18:1(9Z)/16:1(9Z)); catalysed by Phosphatidate cytidylyltransferase 2 (Cds2)
5. CDP-DG(18:1(9Z)/16:1(9Z)) + Glycerol 3-phosphate => PGP(18:1(9Z)/16:1(9Z)) + Cytidine monophosphate; catalysed by CDP-diacylglycerol--glycerol-3-phosphate 3-phosphatidyltransferase, mitochondrial (Pgs1)

Proteins:
Glycerol-3-phosphate dehydrogenase [NAD(+)], cytoplasmic (Gpd1, P13707); Glycerol-3-phosphate dehydrogenase [NAD(+)], cytoplasmic (Gpd1, Q5DTS5); 1-Acyl-sn-glycerol-3-phosphate acyltransferase epsilon (Agpat5, Q9D1E8); 1-acyl-sn-glycerol-3-phosphate acyltransferase epsilon (Agpat5, Q8CGN6); Phosphatidate cytidylyltransferase 2 (Cds2, Q99L43); Phosphatidate cytidylyltransferase 2 (Cds2, Q6NSU1); CDP-diacylglycerol--glycerol-3-phosphate 3-phosphatidyltransferase, mitochondrial (Pgs1, Q8BHF7); CDP-diacylglycerol--glycerol-3-phosphate 3-phosphatidyltransferase, mitochondrial (Pgs1, Q8R4R7); Phosphatidylglycerophosphatase and protein-tyrosine phosphatase 1 (Ptpmt1, Q66GT5); Phosphatidylglycerophosphatase and protein-tyrosine phosphatase 1 (Ptpmt1, Q9D622); Glycerol-3-phosphate acyltransferase; Cardiolipin synthase

Genes in the diagram:
Gpam, Crls1

Metabolites:
CDP-DG(18:0/22:5(4Z,7Z,10Z,13Z,16Z)); CDP-DG(18:1(9Z)/16:1(9Z)); Coenzyme A; Cytidine monophosphate; Cytidine triphosphate; Dihydroxyacetone phosphate; Glycerol 3-phosphate; Hydrogen Ion; LysoPA(18:1(9Z)/0:0); NAD; NADH; Oleoyl-CoA; PA(18:1(9Z)/16:1(9Z)); Palmitoleyl-CoA; PG(16:0/16:0); PGP(18:1(9Z)/16:1(9Z)); Phosphate; Pyrophosphate; Water

References:
PMID 3027100, PMID 3755721, PMID 3015943, PMID 1721057, PMID 16682971, PMID 16141072